One subsystem of AGORA2 Bifidobacterium breve 689b, a genome-scale metabolic model of Bifidobacterium breve 689b, version 2.01: 5 reactions and 5 genes.

1. Ferroxidase, EC 1.16.3.1
   4 Fe2+ + 4 proton + O2 -> 4 Fe3+ + 2 Water  (cytosol)
   Genes: B689B_RS00095
   MetaNetX MNXR2250

2. GTP diphosphokinase, EC 2.7.6.5
   ATP + GTP -> AMP + Guanosine 3-diphosphate 5-triphosphate + proton  (cytosol)
   Genes: B689B_RS05955 or B689B_RS06120
   MetaNetX MNXR69192

3. 5-Nucleotidase (dTMP), EC 3.1.3.35, 3.1.3.5, 3.1.3.89
   Water + NMN -> hydrogenphosphate + N-Ribosylnicotinamide  (cytosol)
   Genes: B689B_RS06920
   MetaNetX MNXR15016

4. Riboflavin Kinase, EC 2.7.1.26
   ATP + Riboflavin -> ADP + FMN + proton  (cytosol)
   Genes: B689B_RS08230 and B689B_RS08230
   KEGG R00549; MetaNetX MNXR103429

5. FMN Adenylyltransferase, EC 2.7.7.2
   ATP + FMN + proton -> Flavin adenine dinucleotide oxidized + Diphosphate  (cytosol)
   Genes: B689B_RS08230 and B689B_RS08230
   Rhea 17240; KEGG R00161; MetaNetX MNXR95501

Genes: B689B_RS00095, B689B_RS08230, B689B_RS05955, B689B_RS06120, B689B_RS06920

Subsystem: Vitamin B2 metabolism